# Nucleotide metabolism - Phytobacter sp. MRY16-398
KEGG pathway mety01232
Organism: Phytobacter sp. MRY16-398 (Prokaryotes > Bacteria > Enterobacteria > Phytobacter)
The steps and any description are KEGG's general ones. This genome's genes are matched to them by orthology.
Class: Pathway map

Deoxyribonucleotide biosynthesis, ADP/GDP/CDP/UDP => dATP/dGTP/dCTP/dUTP (module M00053, complete in this genome)
1. ADP => dADP. dADP + Thioredoxin disulfide + H2O <=> Thioredoxin + ADP (R02017, EC 1.17.4.1). Catalysed by ribonucleoside-diphosphate reductase alpha chain: MRY16398_11490, MRY16398_16530; ribonucleoside-diphosphate reductase beta chain: MRY16398_11480, MRY16398_16520.
2. dADP <=> dATP. ATP + dADP <=> ADP + dATP (R01137, EC 2.7.4.6). Catalysed by nucleoside-diphosphate kinase: ndk (MRY16398_13760).
3. New starting compound: GDP => dGDP. dGDP + Thioredoxin disulfide + H2O <=> GDP + Thioredoxin (R02019, EC 1.17.4.1). Catalysed by ribonucleoside-diphosphate reductase alpha chain: MRY16398_11490, MRY16398_16530; ribonucleoside-diphosphate reductase beta chain: MRY16398_11480, MRY16398_16520.
4. dGDP <=> dGTP. ATP + dGDP <=> ADP + dGTP (R01857, EC 2.7.4.6). Catalysed by nucleoside-diphosphate kinase: ndk.
5. New starting compound: CDP => dCDP. dCDP + Thioredoxin disulfide + H2O <=> Thioredoxin + CDP (R02024, EC 1.17.4.1). Catalysed by ribonucleoside-diphosphate reductase alpha chain: MRY16398_11490, MRY16398_16530; ribonucleoside-diphosphate reductase beta chain: MRY16398_11480, MRY16398_16520.
6. dCDP <=> dCTP. ATP + dCDP <=> ADP + dCTP (R02326, EC 2.7.4.6). Catalysed by nucleoside-diphosphate kinase: ndk.
7. New starting compound: UDP <=> dUDP. dUDP + Thioredoxin disulfide + H2O <=> Thioredoxin + UDP (R02018, EC 1.17.4.1). Catalysed by ribonucleoside-diphosphate reductase alpha chain: MRY16398_11490, MRY16398_16530; ribonucleoside-diphosphate reductase beta chain: MRY16398_11480, MRY16398_16520.
8. dUDP <=> dUTP. ATP + dUDP <=> ADP + dUTP (R02331, EC 2.7.4.6). Catalysed by nucleoside-diphosphate kinase: ndk.

Pyrimidine deoxyribonucleotide biosynthesis, UDP => dTTP (module M00938, complete in this genome)
1. UDP <=> dUDP. Reaction R02018 (MRY16398_11490, MRY16398_16530, MRY16398_11480, MRY16398_16520), as in step 7 of module M00053.
2. dUDP <=> dUTP. Reaction R02331 (ndk), as in step 8 of module M00053.
3. dUTP => dUMP. dUTP + H2O <=> dUMP + Diphosphate (R02100, EC 3.6.1.23). Catalysed by dUTP diphosphatase: dut (MRY16398_01130).
4. dUMP => dTMP. dUMP + 5,10-Methylenetetrahydrofolate <=> Dihydrofolate + dTMP (R02101, EC 2.1.1.45). Catalysed by thymidylate synthase: thyA (MRY16398_09920).
5. dTMP => dTDP. ATP + dTMP <=> ADP + dTDP (R02094, EC 2.7.4.9). Catalysed by dTMP kinase: tmk (MRY16398_21370).
6. dTDP <=> dTTP. ATP + dTDP <=> ADP + dTTP (R02093, EC 2.7.4.6). Catalysed by nucleoside-diphosphate kinase: ndk.

Guanine ribonucleotide biosynthesis, IMP => GDP,GTP (module M00050, complete in this genome)
1. IMP => Xanthosine 5'-phosphate. IMP + NAD+ + H2O <=> Xanthosine 5'-phosphate + NADH + H+ (R01130, EC 1.1.1.205). Catalysed by IMP dehydrogenase: guaB (MRY16398_13890).
2. Xanthosine 5'-phosphate => GMP. ATP + Xanthosine 5'-phosphate + Ammonia <=> AMP + Diphosphate + GMP (R01230, EC 6.3.5.2). Catalysed by GMP synthase (glutamine-hydrolysing): MRY16398_02640, guaA (MRY16398_13900), yfeJ (MRY16398_25480), yfeJ (MRY16398_31410). Alternatively: ATP + Xanthosine 5'-phosphate + L-Glutamine + H2O <=> AMP + Diphosphate + GMP + L-Glutamate (R01231, EC 6.3.5.2). Catalysed by GMP synthase (glutamine-hydrolysing): MRY16398_02640, guaA, yfeJ.
3. GMP <=> GDP. ATP + GMP <=> ADP + GDP (R00332, EC 2.7.4.8). Catalysed by guanylate kinase: gmk (MRY16398_01060).
4. GDP <=> GTP. ATP + GDP <=> ADP + GTP (R00330, EC 2.7.4.6). Catalysed by nucleoside-diphosphate kinase: ndk.

Pyrimidine ribonucleotide biosynthesis, UMP => UDP/UTP,CDP/CTP (module M00052, complete in this genome)
1. UMP <=> UDP. ATP + UMP <=> ADP + UDP (R00158, EC 2.7.4.22). Catalysed by uridylate kinase: pyrH (MRY16398_46280).
2. UDP <=> UTP. ATP + UDP <=> ADP + UTP (R00156, EC 2.7.4.6). Catalysed by nucleoside-diphosphate kinase: ndk.
3. UTP => CTP. ATP + UTP + Ammonia <=> ADP + Orthophosphate + CTP (R00571, EC 6.3.4.2). Catalysed by CTP synthase: pyrG (MRY16398_10290). Alternatively: ATP + UTP + L-Glutamine + H2O <=> ADP + Orthophosphate + CTP + L-Glutamate (R00573, EC 6.3.4.2). Catalysed by CTP synthase: pyrG.
4. CTP <=> CDP. ATP + CDP <=> ADP + CTP (R00570, EC 2.7.4.6). Catalysed by nucleoside-diphosphate kinase: ndk.

Adenine ribonucleotide biosynthesis, IMP => ADP,ATP (module M00049, complete in this genome)
1. IMP => N6-(1,2-Dicarboxyethyl)-AMP. GTP + IMP + L-Aspartate <=> GDP + Orthophosphate + N6-(1,2-Dicarboxyethyl)-AMP (R01135, EC 6.3.4.4). Catalysed by adenylosuccinate synthase: purA (MRY16398_50840).
2. N6-(1,2-Dicarboxyethyl)-AMP => AMP. N6-(1,2-Dicarboxyethyl)-AMP <=> Fumarate + AMP (R01083, EC 4.3.2.2). Catalysed by adenylosuccinate lyase: purB (MRY16398_21700).
3. AMP <=> ADP. ATP + AMP <=> 2 ADP (R00127, EC 2.7.4.3). Catalysed by adenylate kinase: adk (MRY16398_43440).
4. ADP <=> ATP. ATP + NDP <=> ADP + Nucleoside triphosphate (R00331, EC 2.7.4.6). Catalysed by nucleoside-diphosphate kinase: ndk.

Adenine ribonucleotide degradation, AMP => Urate (module M00958, partly present)
1. AMP => IMP. Reaction R00181. No gene is listed for this step.
2. IMP => Inosine. IMP + H2O <=> Inosine + Orthophosphate (R01126, EC 3.1.3.5, 3.1.3.-). Catalysed by 5'-nucleotidase: MRY16398_40680; 5'/3'-nucleotidase: surE (MRY16398_10550), surE (MRY16398_31360); 5'-nucleotidase / UDP-sugar diphosphatase: MRY16398_43380; GMP/IMP 5'-nucleotidase: yrfG (MRY16398_03960).
3. From the substrate of step 1: AMP => Adenosine. AMP + H2O <=> Adenosine + Orthophosphate (R00183, EC 3.1.3.5). Catalysed by 5'-nucleotidase: MRY16398_40680; 5'/3'-nucleotidase: surE; 5'-nucleotidase / UDP-sugar diphosphatase: MRY16398_43380.
4. Adenosine => Inosine. Adenosine + H2O <=> Inosine + Ammonia (R01560, EC 3.5.4.4). Catalysed by adenosine deaminase: add (MRY16398_23830); purine-nucleoside/S-methyl-5'-thioadenosine phosphorylase / adenosine deaminase: yfiH (MRY16398_12280).
5. Inosine <=> Hypoxanthine. Inosine + Orthophosphate <=> Hypoxanthine + alpha-D-Ribose 1-phosphate (R01863, EC 2.4.2.1). Catalysed by purine-nucleoside phosphorylase: deoD (MRY16398_48440); purine-nucleoside/S-methyl-5'-thioadenosine phosphorylase / adenosine deaminase: yfiH; purine/pyrimidine-nucleoside phosphorylase: MRY16398_44550.
6. Hypoxanthine => Xanthine. Reaction R01768 or R01769. No gene is listed for this step.
7. Xanthine => Urate. Reaction R02103 or R02107. No gene is listed for this step.

Guanine ribonucleotide degradation, GMP => Urate (module M00959, partly present)
1. GMP => Guanosine. GMP + H2O <=> Guanosine + Orthophosphate (R01227, EC 3.1.3.5, 3.1.3.-). Catalysed by 5'-nucleotidase: MRY16398_40680; 5'/3'-nucleotidase: surE; 5'-nucleotidase / UDP-sugar diphosphatase: MRY16398_43380; GMP/IMP 5'-nucleotidase: yrfG.
2. Guanosine <=> Guanine. Guanosine + Orthophosphate <=> Guanine + alpha-D-Ribose 1-phosphate (R02147, EC 2.4.2.1). Catalysed by purine-nucleoside phosphorylase: deoD; purine-nucleoside/S-methyl-5'-thioadenosine phosphorylase / adenosine deaminase: yfiH; purine/pyrimidine-nucleoside phosphorylase: MRY16398_44550.
3. Guanine => Xanthine. Guanine + H2O <=> Xanthine + Ammonia (R01676, EC 3.5.4.3). Catalysed by guanine deaminase: MRY16398_24210.
4. Xanthine => Urate. Reaction R02103 or R02107. No gene is listed for this step.

Further reactions
  AMP => Adenine. AMP + H2O <=> Adenine + D-Ribose 5-phosphate (R00182, EC 3.2.2.4). Catalysed by AMP nucleosidase: amn (MRY16398_19140); pyrimidine/purine-5'-nucleotide nucleosidase: MRY16398_10150.
  Adenine <=> AMP. AMP + Diphosphate <=> Adenine + 5-Phospho-alpha-D-ribose 1-diphosphate (R00190, EC 2.4.2.7). Catalysed by adenine phosphoribosyltransferase: apt (MRY16398_43490).
  Hypoxanthine => IMP. IMP + Diphosphate <=> Hypoxanthine + 5-Phospho-alpha-D-ribose 1-diphosphate (R01132, EC 2.4.2.8). Catalysed by hypoxanthine phosphoribosyltransferase: MRY16398_46630.
  GMP => IMP. IMP + Ammonia + NADP+ <=> GMP + NADPH + H+ (R01134, EC 1.7.1.7). Catalysed by GMP reductase: guaC (MRY16398_47150).
  dGTP => Deoxyguanosine. dGTP + H2O <=> Deoxyguanosine + Triphosphate (R01856, EC 3.1.5.1). Catalysed by dGTPase: dgt (MRY16398_46370).
  dGMP => Deoxyguanosine. dGMP + H2O <=> Deoxyguanosine + Orthophosphate (R01968, EC 3.1.3.5, 3.1.3.89). Catalysed by 5'-nucleotidase: MRY16398_40680; 5'/3'-nucleotidase: surE; 5'-deoxynucleotidase: MRY16398_16130; 5'-nucleotidase / UDP-sugar diphosphatase: MRY16398_43380.
  Deoxyguanosine <=> Guanine. Deoxyguanosine + Orthophosphate <=> Guanine + 2-Deoxy-D-ribose 1-phosphate (R01969, EC 2.4.2.1). Catalysed by purine-nucleoside phosphorylase: deoD.
  Guanine => GMP. GMP + Diphosphate <=> Guanine + 5-Phospho-alpha-D-ribose 1-diphosphate (R01229, EC 2.4.2.22, 2.4.2.8). Catalysed by hypoxanthine phosphoribosyltransferase: MRY16398_46630; xanthine phosphoribosyltransferase: gpt (MRY16398_45440).
  dGMP <=> dGDP. ATP + dGMP <=> ADP + dGDP (R02090, EC 2.7.4.8). Catalysed by guanylate kinase: gmk.
  CMP => Cytosine. CMP + H2O <=> Cytosine + D-Ribose 5-phosphate (R00510, EC 3.2.2.10). Catalysed by pyrimidine/purine-5'-nucleotide nucleosidase: MRY16398_10150.
  Cytosine => Uracil. Cytosine + H2O <=> Uracil + Ammonia (R00974, EC 3.5.4.1). Catalysed by cytosine/creatinine deaminase: MRY16398_04210, codA (MRY16398_25530).
  Uracil => UMP. UMP + Diphosphate <=> Uracil + 5-Phospho-alpha-D-ribose 1-diphosphate (R00966, EC 2.4.2.9). Catalysed by uracil phosphoribosyltransferase: upp (MRY16398_14190).
  UMP => Uridine. UMP + H2O <=> Uridine + Orthophosphate (R00963, EC 3.1.3.5, 3.1.3.-). Catalysed by 5'-nucleotidase: MRY16398_40680; 5'/3'-nucleotidase: surE; pyrimidine 5'-nucleotidase: MRY16398_48550; 5'-nucleotidase / UDP-sugar diphosphatase: MRY16398_43380.
  Uridine => UMP. ATP + Uridine <=> ADP + UMP (R00964, EC 2.7.1.48). Catalysed by uridine kinase: udk (MRY16398_17750).
  UMP => Uracil. UMP + H2O <=> Uracil + D-Ribose 5-phosphate (R12955, EC 3.2.2.10). Catalysed by pyrimidine/purine-5'-nucleotide nucleosidase: MRY16398_10150.
  Uridine => UMP. GTP + Uridine <=> GDP + UMP (R00968, EC 2.7.1.48). Catalysed by uridine kinase: udk.
  Uridine => Uracil. Uridine + H2O <=> Uracil + D-Ribose (R01080, EC 3.2.2.3, 3.2.2.8). Catalysed by pyrimidine-specific ribonucleoside hydrolase: rihA (MRY16398_40810); non-specific riboncleoside hydrolase: rihC (MRY16398_47950).
  Uridine <=> Uracil. Uridine + Orthophosphate <=> Uracil + alpha-D-Ribose 1-phosphate (R01876, EC 2.4.2.2, 2.4.2.3). Catalysed by uridine phosphorylase: MRY16398_54090; purine/pyrimidine-nucleoside phosphorylase: MRY16398_44550.
  CMP => Cytidine. CMP + H2O <=> Cytidine + Orthophosphate (R00511, EC 3.1.3.5, 3.1.3.-). Catalysed by 5'-nucleotidase: MRY16398_40680; 5'/3'-nucleotidase: surE; pyrimidine 5'-nucleotidase: MRY16398_48550; 5'-nucleotidase / UDP-sugar diphosphatase: MRY16398_43380.
  Cytidine => CMP. ATP + Cytidine <=> ADP + CMP (R00513, EC 2.7.1.48). Catalysed by uridine kinase: udk.
  CMP <=> CDP. ATP + CMP <=> ADP + CDP (R00512, EC 2.7.4.25). Catalysed by CMP/dCMP kinase: cmk (MRY16398_38240).
  Cytidine => CMP. GTP + Cytidine <=> GDP + CMP (R00517, EC 2.7.1.48). Catalysed by uridine kinase: udk.
  Cytidine => Uridine. Cytidine + H2O <=> Uridine + Ammonia (R01878, EC 3.5.4.5). Catalysed by cytidine deaminase: cdd (MRY16398_17220).
  Cytidine => Cytosine. Cytidine + H2O <=> Cytosine + D-Ribose (R02137, EC 3.2.2.8). Catalysed by pyrimidine-specific ribonucleoside hydrolase: rihA; non-specific riboncleoside hydrolase: rihC.
  Cytidine <=> Cytosine. Cytidine + Orthophosphate <=> Cytosine + alpha-D-Ribose 1-phosphate (R02296, EC 2.4.2.2). Catalysed by purine/pyrimidine-nucleoside phosphorylase: MRY16398_44550.
  dCTP => dCMP. dCTP + H2O <=> dCMP + Diphosphate (R01668, EC 3.6.1.65). Catalysed by (d)CTP diphosphatase: nudG (MRY16398_22170).
  dUMP => dUDP. ATP + dUMP <=> ADP + dUDP (R02098, EC 2.7.4.9). Catalysed by dTMP kinase: tmk.
  dUMP => Deoxyuridine. dUMP + H2O <=> Deoxyuridine + Orthophosphate (R02102, EC 3.1.3.5, 3.1.3.89, 3.1.3.-). Catalysed by 5'-nucleotidase: MRY16398_40680; 5'/3'-nucleotidase: surE; 5'-deoxynucleotidase: MRY16398_16130; pyrimidine 5'-nucleotidase: MRY16398_48550; 5'-nucleotidase / UDP-sugar diphosphatase: MRY16398_43380.
  Deoxyuridine => dUMP. ATP + Deoxyuridine <=> ADP + dUMP (R02099, EC 2.7.1.21). Catalysed by thymidine kinase: tdk (MRY16398_30870).
  dCMP => Deoxycytidine. dCMP + H2O <=> Deoxycytidine + Orthophosphate (R01664, EC 3.1.3.5, 3.1.3.89, 3.1.3.-). Catalysed by 5'-nucleotidase: MRY16398_40680; 5'/3'-nucleotidase: surE; 5'-deoxynucleotidase: MRY16398_16130; pyrimidine 5'-nucleotidase: MRY16398_48550; 5'-nucleotidase / UDP-sugar diphosphatase: MRY16398_43380.
  dCMP <=> dCDP. ATP + dCMP <=> ADP + dCDP (R01665, EC 2.7.4.25). Catalysed by CMP/dCMP kinase: cmk.
  Deoxycytidine => Deoxyuridine. Deoxycytidine + H2O <=> Deoxyuridine + Ammonia (R02485, EC 3.5.4.5). Catalysed by cytidine deaminase: cdd.
  dCTP => dUTP. dCTP + H2O <=> dUTP + Ammonia (R02325, EC 3.5.4.13). Catalysed by dCTP deaminase: dcd (MRY16398_17760).
  dTMP => Thymidine. dTMP + H2O <=> Thymidine + Orthophosphate (R01569, EC 3.1.3.5, 3.1.3.89, 3.1.3.-). Catalysed by 5'-nucleotidase: MRY16398_40680; 5'/3'-nucleotidase: surE; 5'-deoxynucleotidase: MRY16398_16130; pyrimidine 5'-nucleotidase: MRY16398_48550; 5'-nucleotidase / UDP-sugar diphosphatase: MRY16398_43380.
  Thymidine => dTMP. ATP + Thymidine <=> ADP + dTMP (R01567, EC 2.7.1.21). Catalysed by thymidine kinase: tdk.
  dTMP => Thymine. dTMP + H2O <=> Thymine + 2-Deoxy-D-ribose 1-phosphate (R12956, EC 3.2.2.10). Catalysed by pyrimidine/purine-5'-nucleotide nucleosidase: MRY16398_10150.
  Thymidine <=> Thymine. Thymidine + Orthophosphate <=> Thymine + 2-Deoxy-D-ribose 1-phosphate (R01570, EC 2.4.2.2, 2.4.2.4). Catalysed by thymidine phosphorylase: deoA (MRY16398_48460); purine/pyrimidine-nucleoside phosphorylase: MRY16398_44550.
  dTTP => dTMP. dTTP + H2O <=> dTMP + Diphosphate (R11323, EC 3.6.1.9, 3.6.1.-). Catalysed by nucleoside triphosphate diphosphatase: mazG (MRY16398_10280); nucleoside triphosphate pyrophosphatase: yceF (MRY16398_05270).
  Inosine <=> IMP. ATP + Inosine <=> ADP + IMP (R01131, EC 2.7.1.73). Catalysed by inosine kinase: gsk (MRY16398_43410).
  Adenosine <=> Adenine. Adenosine + Orthophosphate <=> Adenine + alpha-D-Ribose 1-phosphate (R01561, EC 2.4.2.1). Catalysed by purine-nucleoside phosphorylase: deoD; purine-nucleoside/S-methyl-5'-thioadenosine phosphorylase / adenosine deaminase: yfiH; purine/pyrimidine-nucleoside phosphorylase: MRY16398_44550.
  Xanthine => Xanthosine 5'-phosphate. Xanthosine 5'-phosphate + Diphosphate <=> Xanthine + 5-Phospho-alpha-D-ribose 1-diphosphate (R02142, EC 2.4.2.22, 2.4.2.8). Catalysed by hypoxanthine phosphoribosyltransferase: MRY16398_46630; xanthine phosphoribosyltransferase: gpt.
  Xanthosine 5'-phosphate => Xanthosine. Xanthosine 5'-phosphate + H2O <=> Xanthosine + Orthophosphate (R02719, EC 3.1.3.5). Catalysed by 5'-nucleotidase: MRY16398_40680; 5'/3'-nucleotidase: surE; 5'-nucleotidase / UDP-sugar diphosphatase: MRY16398_43380.
  Xanthosine <=> Xanthine. Xanthosine + Orthophosphate <=> Xanthine + alpha-D-Ribose 1-phosphate (R02297, EC 2.4.2.1). Catalysed by purine-nucleoside phosphorylase: deoD; purine/pyrimidine-nucleoside phosphorylase: MRY16398_44550.
  ATP => AMP. ATP + H2O <=> AMP + Diphosphate (R00087, EC 3.6.1.9). Catalysed by nucleoside triphosphate diphosphatase: mazG.
  ATP => dATP. ATP + Formate <=> dATP + CO2 + H2O (R11634, EC 1.1.98.6). Catalysed by ribonucleoside-triphosphate reductase (formate): MRY16398_50010.
  GTP => GMP. GTP + H2O <=> GMP + Diphosphate (R00426, EC 3.6.1.9). Catalysed by nucleoside triphosphate diphosphatase: mazG.
  GTP => dGTP. GTP + Formate <=> dGTP + CO2 + H2O (R11633, EC 1.1.98.6). Catalysed by ribonucleoside-triphosphate reductase (formate): MRY16398_50010.
  UTP => UMP. UTP + H2O <=> UMP + Diphosphate (R00662, EC 3.6.1.9, 3.6.1.-). Catalysed by nucleoside triphosphate diphosphatase: mazG; nucleoside triphosphate pyrophosphatase: yceF; UTP pyrophosphatase: MRY16398_06720.
  UTP => dUTP. UTP + Formate <=> dUTP + CO2 + H2O (R11635, EC 1.1.98.6). Catalysed by ribonucleoside-triphosphate reductase (formate): MRY16398_50010.
  CTP => CMP. CTP + H2O <=> CMP + Diphosphate (R00515, EC 3.6.1.65, 3.6.1.9, 3.6.1.-). Catalysed by nucleoside triphosphate diphosphatase: mazG; nucleoside triphosphate pyrophosphatase: yceF; (d)CTP diphosphatase: nudG.
  CTP => dCTP. CTP + Formate <=> dCTP + CO2 + H2O (R11636, EC 1.1.98.6). Catalysed by ribonucleoside-triphosphate reductase (formate): MRY16398_50010.
  Guanosine <=> GMP. ATP + Guanosine <=> ADP + GMP (R01228, EC 2.7.1.73). Catalysed by inosine kinase: gsk.
  XTP => Xanthosine 5'-phosphate. XTP + H2O <=> Xanthosine 5'-phosphate + Diphosphate (R02720, EC 3.6.1.66). Catalysed by XTP/dITP diphosphohydrolase: rdgB (MRY16398_08680).
  dIDP <=> dITP. ATP + dIDP <=> ADP + dITP (R03530, EC 2.7.4.6). Catalysed by nucleoside-diphosphate kinase: ndk.
  dITP => 2'-Deoxyinosine 5'-phosphate. dITP + H2O <=> 2'-Deoxyinosine 5'-phosphate + Diphosphate (R03531, EC 3.6.1.66). Catalysed by XTP/dITP diphosphohydrolase: rdgB.
  2'-Deoxyinosine 5'-phosphate => Deoxyinosine. 2'-Deoxyinosine 5'-phosphate + H2O <=> Deoxyinosine + Orthophosphate (R12958, EC 3.1.3.5, 3.1.3.89). Catalysed by 5'-nucleotidase: MRY16398_40680; 5'/3'-nucleotidase: surE; 5'-deoxynucleotidase: MRY16398_16130; 5'-nucleotidase / UDP-sugar diphosphatase: MRY16398_43380.
  Deoxyinosine <=> Hypoxanthine. Deoxyinosine + Orthophosphate <=> Hypoxanthine + 2-Deoxy-D-ribose 1-phosphate (R02748, EC 2.4.2.1). Catalysed by purine-nucleoside phosphorylase: deoD.
  XTP => XDP. XTP + H2O <=> XDP + Orthophosphate (R12589, EC 3.6.1.73). Catalysed by inosine/xanthosine triphosphatase: MRY16398_48350.
  ITP => IDP. ITP + H2O <=> IDP + Orthophosphate (R00719, EC 3.6.1.73). Catalysed by inosine/xanthosine triphosphatase: MRY16398_48350.
  IDP <=> ITP. ATP + IDP <=> ADP + ITP (R00722, EC 2.7.4.6). Catalysed by nucleoside-diphosphate kinase: ndk.
  dAMP <=> dADP. ATP + dAMP <=> ADP + dADP (R01547, EC 2.7.4.3). Catalysed by adenylate kinase: adk.
  dAMP => Deoxyadenosine. dAMP + H2O <=> Deoxyadenosine + Orthophosphate (R02088, EC 3.1.3.5, 3.1.3.89). Catalysed by 5'-nucleotidase: MRY16398_40680; 5'/3'-nucleotidase: surE; 5'-deoxynucleotidase: MRY16398_16130; 5'-nucleotidase / UDP-sugar diphosphatase: MRY16398_43380.
  Deoxyadenosine => Deoxyinosine. Deoxyadenosine + H2O <=> Deoxyinosine + Ammonia (R02556, EC 3.5.4.4). Catalysed by adenosine deaminase: add.
  Deoxyadenosine <=> Adenine. Deoxyadenosine + Orthophosphate <=> Adenine + 2-Deoxy-D-ribose 1-phosphate (R02557, EC 2.4.2.1). Catalysed by purine-nucleoside phosphorylase: deoD.

Modules complete in this genome
  Adenine ribonucleotide biosynthesis, IMP => ADP,ATP (M00049)
  Guanine ribonucleotide biosynthesis, IMP => GDP,GTP (M00050)
  Pyrimidine ribonucleotide biosynthesis, UMP => UDP/UTP,CDP/CTP (M00052)
  Deoxyribonucleotide biosynthesis, ADP/GDP/CDP/UDP => dATP/dGTP/dCTP/dUTP (M00053)
  Pyrimidine deoxyribonucleotide biosynthesis, UDP => dTTP (M00938)
